A KEGG organism pathway
Organism: Methanobacterium congolense (Prokaryotes > Archaea > Methanobacteriota > Methanobacterium)
Derived from the reference map by orthology, which does not show that the pathway is active here.

Reactions
* 3-Oxohexanoyl-CoA <=> Butanoyl-CoA + Acetyl-CoA. Acetyl-CoA + Butanoyl-CoA <=> CoA + 3-Oxohexanoyl-CoA (R01177, EC 2.3.1.9). Catalysed by acetyl-CoA C-acetyltransferase: MCBB_0925.
* Acetoacetyl-CoA <=> Acetyl-CoA. 2 Acetyl-CoA <=> CoA + Acetoacetyl-CoA (R00238, EC 2.3.1.9). Catalysed by acetyl-CoA C-acetyltransferase: MCBB_0925.
* Hexadecanoic acid => Palmitoyl-CoA. ATP + Hexadecanoic acid + CoA <=> AMP + Palmitoyl-CoA + Diphosphate (R01280, EC 6.2.1.3). Catalysed by long-chain-fatty-acid---CoA ligase: fadD15 (MCBB_2097).

The pathway described above: Fatty acid metabolism - Methanobacterium congolense
KEGG pathway mcub01212
Class: Pathway map

Modules complete in this genome
* beta-Oxidation, acyl-CoA synthesis (M00086)
